2-carboxy-1,4-naphthoquinol biosynthesis in Parabacteroides merdae ATCC 43184
Subsystem of Generated by homology with MetaCyc database (JunGeng/Microbiota-D3), a genome-scale metabolic model of Parabacteroides merdae ATCC 43184. It holds 3 reactions and 3 genes.

- chorismate <-> isochorismate in the system. isochorismate synthase;vibriobactin-specific isochorismate synthase (EC 5.4.4.2), encoded by DY317_RS02340 [WP_005639134.1].
- 2-oxoglutarate + isochorismate + H+ -> CO2 + 2-succinyl-5-enolpyruvoyl-6-hydroxy-3-cyclohexene-1-carboxylate in the system. 2-succinyl-6-hydroxy-2,4-cyclohexadiene-1-carboxylate synthase;2-succinyl-5-enolpyruvyl-6-hydroxy-3-cyclohexene-1-carboxylate synthase (EC 2.2.1.9), encoded by menD [WP_005648772.1].
- 4-(2'-carboxyphenyl)-4-oxobutyryl-CoA + H+ -> 1,4-dihydroxy-2-naphthoyl-CoA + H2O in the system. 1,4-dihydroxy-2-naphthoyl-CoA synthase (EC 4.1.3.36), encoded by menB [WP_005638730.1].